Leukotriene metabolism in Homo sapiens (part 1 of 6)
Subsystem of ecModel_batch (SysBioChalmers/EnzymeConstrained_humanModels), a genome-scale metabolic model of Homo sapiens. It holds 1025 reactions and 120 genes.

1. HMR_1287, EC 1.14.13.34
   H+ + leukotriene E4 + NADPH + O2 => 20-hydroxy-LTE4 + H2O + NADP+  (peroxisome)

2. (arm) (arm_HMR_1288)
   20-hydroxy-LTE4 + NAD+ => pmet_HMR_1288  (peroxisome)
   Genes: ADHFE1 or ADH5

3. (No1) (HMR_1288No1)
   0.0064977 prot_Q8IWW8 [extracellular] + pmet_HMR_1288 [peroxisome] => 20-oxo-LTE4 [peroxisome] + H+ [peroxisome] + NADH [peroxisome]
   Genes: ADHFE1

4. (arm) (arm_HMR_1289)
   20-oxo-LTE4 + H2O + NAD+ => pmet_HMR_1289  (peroxisome)
   Genes: ALDH3A2 or ALDH2 or ALDH1B1 or ALDH9A1 or ALDH7A1

5. (No1) (HMR_1289No1)
   7.9365e-05 prot_P51648 [extracellular] + pmet_HMR_1289 [peroxisome] => 20-COOH-LTE4 [peroxisome] + 2 H+ [peroxisome] + NADH [peroxisome]
   Genes: ALDH3A2

6. (reversible) (arm) (arm_HMR_1290_REV)
   20-COOH-LTE4 + ATP + CoA => pmet_HMR_1290_REV  (peroxisome)
   Genes: ACSL4 or ACSL3 or SLC27A2 or ACSL1 or ACSL5

7. (reversible) (No1) (HMR_1290_REVNo1)
   0.0095785 prot_O60488 [extracellular] + pmet_HMR_1290_REV [peroxisome] => 20-COOH-LTE4-CoA [peroxisome] + AMP [peroxisome] + PPi [peroxisome]
   Genes: ACSL4

8. (arm) (arm_HMR_1290)
   20-COOH-LTE4-CoA + AMP + PPi => pmet_HMR_1290  (peroxisome)
   Genes: ACSL4 or ACSL3 or SLC27A2 or ACSL1 or ACSL5

9. (No1) (HMR_1290No1)
   0.00023148 prot_O60488 [extracellular] + pmet_HMR_1290 [peroxisome] => 20-COOH-LTE4 [peroxisome] + ATP [peroxisome] + CoA [peroxisome]
   Genes: ACSL4

10. (No2) (HMR_1290No2)
   0.00023148 prot_O95573 [extracellular] + pmet_HMR_1290 [peroxisome] => 20-COOH-LTE4 [peroxisome] + ATP [peroxisome] + CoA [peroxisome]
   Genes: ACSL3

11. (No3) (HMR_1290No3)
   0.00023148 prot_O14975 [extracellular] + pmet_HMR_1290 [peroxisome] => 20-COOH-LTE4 [peroxisome] + ATP [peroxisome] + CoA [peroxisome]
   Genes: SLC27A2

12. (No4) (HMR_1290No4)
   0.00023148 prot_P33121 [extracellular] + pmet_HMR_1290 [peroxisome] => 20-COOH-LTE4 [peroxisome] + ATP [peroxisome] + CoA [peroxisome]
   Genes: ACSL1

13. (No5) (HMR_1290No5)
   0.00023148 prot_Q9ULC5 [extracellular] + pmet_HMR_1290 [peroxisome] => 20-COOH-LTE4 [peroxisome] + ATP [peroxisome] + CoA [peroxisome]
   Genes: ACSL5

14. (arm) (arm_HMR_1291)
   20-COOH-LTE4-CoA + O2 => pmet_HMR_1291  (peroxisome)
   Genes: ACOX3 or ACOX1

15. (No1) (HMR_1291No1)
   12.8601 prot_O15254 [extracellular] + pmet_HMR_1291 [peroxisome] => (18E)-20-oxo-20-CoA-LTE4 [peroxisome] + H2O2 [peroxisome]
   Genes: ACOX3

16. (No1) (HMR_1292No1)
   (18E)-20-oxo-20-CoA-LTE4 [peroxisome] + H2O [peroxisome] + 1.5288e-07 prot_P40939 [extracellular] + 1.5288e-07 prot_Q08426 [extracellular] + 1.5288e-07 prot_O75521 [extracellular] + 1.5288e-07 prot_P42126 [extracellular] => 18(R)-hydroxy-20-oxo-20-CoA-LTE4 [peroxisome]
   Genes: HADHA and EHHADH and ECI1 and ECI2

17. (No1) (HMR_1293No1)
   18(R)-hydroxy-20-oxo-20-CoA-LTE4 [peroxisome] + NAD+ [peroxisome] + 1.5288e-07 prot_Q08426 [extracellular] + 1.5288e-07 prot_P09110 [extracellular] + 1.5288e-07 prot_P51659 [extracellular] => 20-COOH-18-oxo-LTE4-CoA [peroxisome] + H+ [peroxisome] + NADH [peroxisome]
   Genes: ACAA1 and EHHADH and HSD17B4

18. (No1) (HMR_1294No1)
   20-COOH-18-oxo-LTE4-CoA [peroxisome] + CoA [peroxisome] + 1.8769e-05 prot_P09110 [extracellular] + 1.8769e-05 prot_Q9ULV0 [extracellular] => acetyl-CoA [peroxisome] + omega-COOH-dinor-LTE4-CoA [peroxisome]
   Genes: ACAA1 and MYO5B

19. (arm) (arm_HMR_1296)
   O2 + omega-COOH-dinor-LTE4-CoA => pmet_HMR_1296  (peroxisome)
   Genes: ACAA1 or ACOX3 or ACOX1 or ACOX2

20. (No1) (HMR_1296No1)
   1.8769e-05 prot_P09110 [extracellular] + pmet_HMR_1296 [peroxisome] => 18-COOH-(16E)-dinor-LTE5-CoA [peroxisome] + H2O2 [peroxisome]
   Genes: ACAA1

21. (reversible) (arm) (arm_HMR_1297_REV)
   18-COOH-(16E)-dinor-LTE5-CoA + H+ + NADPH => pmet_HMR_1297_REV  (peroxisome)
   Genes: DECR1 or DECR2

22. (reversible) (No1) (HMR_1297_REVNo1)
   2.924e-05 prot_Q16698 [extracellular] + pmet_HMR_1297_REV [peroxisome] => 18-COOH-(15E)-dinor-LTE4-CoA [peroxisome] + NADP+ [peroxisome]
   Genes: DECR1

23. (arm) (arm_HMR_1297)
   18-COOH-(15E)-dinor-LTE4-CoA + NADP+ => pmet_HMR_1297  (peroxisome)
   Genes: DECR1 or DECR2

24. (No1) (HMR_1297No1)
   6.4094e-05 prot_Q16698 [extracellular] + pmet_HMR_1297 [peroxisome] => 18-COOH-(16E)-dinor-LTE5-CoA [peroxisome] + H+ [peroxisome] + NADPH [peroxisome]
   Genes: DECR1

25. (No2) (HMR_1297No2)
   6.4094e-05 prot_Q9NUI1 [extracellular] + pmet_HMR_1297 [peroxisome] => 18-COOH-(16E)-dinor-LTE5-CoA [peroxisome] + H+ [peroxisome] + NADPH [peroxisome]
   Genes: DECR2

26. (reversible) (No1) (HMR_1298_REVNo1)
   18-COOH-(15E)-dinor-LTE4-CoA [peroxisome] + 1.5288e-07 prot_P40939 [extracellular] + 1.5288e-07 prot_Q08426 [extracellular] + 1.5288e-07 prot_O75521 [extracellular] + 1.5288e-07 prot_P42126 [extracellular] => 16e-18-oxo-18-CoA-dinor-LTE4 [peroxisome]
   Genes: HADHA and EHHADH and ECI1 and ECI2

27. (No1) (HMR_1298No1)
   16e-18-oxo-18-CoA-dinor-LTE4 [peroxisome] + 1.5288e-07 prot_P40939 [extracellular] + 1.5288e-07 prot_Q08426 [extracellular] + 1.5288e-07 prot_O75521 [extracellular] + 1.5288e-07 prot_P42126 [extracellular] => 18-COOH-(15E)-dinor-LTE4-CoA [peroxisome]
   Genes: HADHA and EHHADH and ECI1 and ECI2

28. (No1) (HMR_1299No1)
   16e-18-oxo-18-CoA-dinor-LTE4 [peroxisome] + H2O [peroxisome] + 1.5288e-07 prot_P40939 [extracellular] + 1.5288e-07 prot_Q08426 [extracellular] + 1.5288e-07 prot_O75521 [extracellular] + 1.5288e-07 prot_P42126 [extracellular] => 16(S)-hydroxy-18-oxo-18-CoA-LTE4 [peroxisome]
   Genes: HADHA and EHHADH and ECI1 and ECI2

29. (No1) (HMR_1300No1)
   16(S)-hydroxy-18-oxo-18-CoA-LTE4 [peroxisome] + NAD+ [peroxisome] + 1.5288e-07 prot_Q08426 [extracellular] + 1.5288e-07 prot_P09110 [extracellular] + 1.5288e-07 prot_P51659 [extracellular] => 16,18-oxo-18-CoA-dinor-LTE4 [peroxisome] + H+ [peroxisome] + NADH [peroxisome]
   Genes: ACAA1 and EHHADH and HSD17B4

30. (No1) (HMR_1301No1)
   16e-18-oxo-18-CoA-dinor-LTE4 [peroxisome] + CoA [peroxisome] + H2O [peroxisome] + 1.8769e-05 prot_P09110 [extracellular] + 1.8769e-05 prot_Q9ULV0 [extracellular] => acetyl-CoA [peroxisome] + 5 H+ [peroxisome] + omega-COOH-tetranor-LTE3-CoA [peroxisome]
   Genes: ACAA1 and MYO5B

31. (arm) (arm_HMR_1303)
   3 H+ + O2 + omega-COOH-tetranor-LTE3-CoA => pmet_HMR_1303  (peroxisome)
   Genes: ACOX3 or ACOX1

32. (No1) (HMR_1303No1)
   12.8601 prot_O15254 [extracellular] + pmet_HMR_1303 [peroxisome] => (13E)-tetranor-16-oxo-16-CoA-LTE4 [peroxisome] + H2O2 [peroxisome]
   Genes: ACOX3

33. (arm) (arm_HMR_1304)
   (13E)-tetranor-16-oxo-16-CoA-LTE4 + H2O => pmet_HMR_1304  (peroxisome)
   Genes: ACOT7 or ACOT2 or ACOT1

34. (No1) (HMR_1304No1)
   8.4175e-07 prot_O00154 [extracellular] + pmet_HMR_1304 [peroxisome] => (13E)-tetranor-16-carboxy-LTE4 [peroxisome] + CoA [peroxisome] + H+ [peroxisome]
   Genes: ACOT7

35. (No2) (HMR_1304No2)
   8.4175e-07 prot_P49753 [extracellular] + pmet_HMR_1304 [peroxisome] => (13E)-tetranor-16-carboxy-LTE4 [peroxisome] + CoA [peroxisome] + H+ [peroxisome]
   Genes: ACOT2

36. (No3) (HMR_1304No3)
   8.4175e-07 prot_Q86TX2 [extracellular] + pmet_HMR_1304 [peroxisome] => (13E)-tetranor-16-carboxy-LTE4 [peroxisome] + CoA [peroxisome] + H+ [peroxisome]
   Genes: ACOT1

37. (No2) (HMR_1303No2)
   12.8601 prot_Q15067 [extracellular] + pmet_HMR_1303 [peroxisome] => (13E)-tetranor-16-oxo-16-CoA-LTE4 [peroxisome] + H2O2 [peroxisome]
   Genes: ACOX1

38. (reversible) (No2) (HMR_1297_REVNo2)
   2.924e-05 prot_Q9NUI1 [extracellular] + pmet_HMR_1297_REV [peroxisome] => 18-COOH-(15E)-dinor-LTE4-CoA [peroxisome] + NADP+ [peroxisome]
   Genes: DECR2

39. (No2) (HMR_1296No2)
   12.8601 prot_O15254 [extracellular] + pmet_HMR_1296 [peroxisome] => 18-COOH-(16E)-dinor-LTE5-CoA [peroxisome] + H2O2 [peroxisome]
   Genes: ACOX3

40. (No3) (HMR_1296No3)
   12.8601 prot_Q15067 [extracellular] + pmet_HMR_1296 [peroxisome] => 18-COOH-(16E)-dinor-LTE5-CoA [peroxisome] + H2O2 [peroxisome]
   Genes: ACOX1

41. (No4) (HMR_1296No4)
   pmet_HMR_1296 [peroxisome] + 6.797e-06 prot_Q99424 [extracellular] => 18-COOH-(16E)-dinor-LTE5-CoA [peroxisome] + H2O2 [peroxisome]
   Genes: ACOX2

42. (reversible) (arm) (arm_HMR_1295_REV)
   H2O + omega-COOH-dinor-LTE4-CoA => pmet_HMR_1295_REV  (peroxisome)
   Genes: ACOT7 or ACOT2 or ACOT1

43. (reversible) (No1) (HMR_1295_REVNo1)
   8.4175e-07 prot_O00154 [extracellular] + pmet_HMR_1295_REV [peroxisome] => 18-COOH-LTE4 [peroxisome] + CoA [peroxisome] + H+ [peroxisome]
   Genes: ACOT7

44. (arm) (arm_HMR_1295)
   18-COOH-LTE4 + CoA + H+ => pmet_HMR_1295  (peroxisome)
   Genes: ACOT7 or ACOT2 or ACOT1

45. (No1) (HMR_1295No1)
   8.4175e-07 prot_O00154 [extracellular] + pmet_HMR_1295 [peroxisome] => H2O [peroxisome] + omega-COOH-dinor-LTE4-CoA [peroxisome]
   Genes: ACOT7

46. (No2) (HMR_1295No2)
   8.4175e-07 prot_P49753 [extracellular] + pmet_HMR_1295 [peroxisome] => H2O [peroxisome] + omega-COOH-dinor-LTE4-CoA [peroxisome]
   Genes: ACOT2

47. (No3) (HMR_1295No3)
   8.4175e-07 prot_Q86TX2 [extracellular] + pmet_HMR_1295 [peroxisome] => H2O [peroxisome] + omega-COOH-dinor-LTE4-CoA [peroxisome]
   Genes: ACOT1

48. (reversible) (No2) (HMR_1295_REVNo2)
   8.4175e-07 prot_P49753 [extracellular] + pmet_HMR_1295_REV [peroxisome] => 18-COOH-LTE4 [peroxisome] + CoA [peroxisome] + H+ [peroxisome]
   Genes: ACOT2

49. (reversible) (No3) (HMR_1295_REVNo3)
   8.4175e-07 prot_Q86TX2 [extracellular] + pmet_HMR_1295_REV [peroxisome] => 18-COOH-LTE4 [peroxisome] + CoA [peroxisome] + H+ [peroxisome]
   Genes: ACOT1

50. (No2) (HMR_1291No2)
   12.8601 prot_Q15067 [extracellular] + pmet_HMR_1291 [peroxisome] => (18E)-20-oxo-20-CoA-LTE4 [peroxisome] + H2O2 [peroxisome]
   Genes: ACOX1

51. (reversible) (No2) (HMR_1290_REVNo2)
   0.0095785 prot_O95573 [extracellular] + pmet_HMR_1290_REV [peroxisome] => 20-COOH-LTE4-CoA [peroxisome] + AMP [peroxisome] + PPi [peroxisome]
   Genes: ACSL3

52. (reversible) (No3) (HMR_1290_REVNo3)
   0.0095785 prot_O14975 [extracellular] + pmet_HMR_1290_REV [peroxisome] => 20-COOH-LTE4-CoA [peroxisome] + AMP [peroxisome] + PPi [peroxisome]
   Genes: SLC27A2

53. (reversible) (No4) (HMR_1290_REVNo4)
   0.0095785 prot_P33121 [extracellular] + pmet_HMR_1290_REV [peroxisome] => 20-COOH-LTE4-CoA [peroxisome] + AMP [peroxisome] + PPi [peroxisome]
   Genes: ACSL1

54. (reversible) (No5) (HMR_1290_REVNo5)
   0.0095785 prot_Q9ULC5 [extracellular] + pmet_HMR_1290_REV [peroxisome] => 20-COOH-LTE4-CoA [peroxisome] + AMP [peroxisome] + PPi [peroxisome]
   Genes: ACSL5

55. (No2) (HMR_1289No2)
   7.9365e-05 prot_P05091 [extracellular] + pmet_HMR_1289 [peroxisome] => 20-COOH-LTE4 [peroxisome] + 2 H+ [peroxisome] + NADH [peroxisome]
   Genes: ALDH2

56. (No3) (HMR_1289No3)
   7.9365e-05 prot_P30837 [extracellular] + pmet_HMR_1289 [peroxisome] => 20-COOH-LTE4 [peroxisome] + 2 H+ [peroxisome] + NADH [peroxisome]
   Genes: ALDH1B1

57. (No4) (HMR_1289No4)
   7.9365e-05 prot_P49189 [extracellular] + pmet_HMR_1289 [peroxisome] => 20-COOH-LTE4 [peroxisome] + 2 H+ [peroxisome] + NADH [peroxisome]
   Genes: ALDH9A1

58. (No5) (HMR_1289No5)
   7.9365e-05 prot_P49419 [extracellular] + pmet_HMR_1289 [peroxisome] => 20-COOH-LTE4 [peroxisome] + 2 H+ [peroxisome] + NADH [peroxisome]
   Genes: ALDH7A1

59. (No2) (HMR_1288No2)
   1.5288e-07 prot_P11766 [extracellular] + pmet_HMR_1288 [peroxisome] => 20-oxo-LTE4 [peroxisome] + H+ [peroxisome] + NADH [peroxisome]
   Genes: ADH5

60. (arm) (arm_HMR_1080)
   H2O + leukotriene A4 => pmet_HMR_1080  (cytosol)
   Genes: LTA4H or RNPEP

61. (No1) (HMR_1080No1)
   0.00013355 prot_P09960 [extracellular] + pmet_HMR_1080 [cytosol] => leukotriene B4 [cytosol]
   Genes: LTA4H

62. (arm) (arm_HMR_1100)
   leukotriene B4 + NAD+ => pmet_HMR_1100  (cytosol)
   Genes: DHRS4 or CBR1 or CBR3

63. (No1) (HMR_1100No1)
   1.1292e-06 prot_Q9BTZ2 [extracellular] + pmet_HMR_1100 [cytosol] => 12-keto-LTB4 [cytosol] + H+ [cytosol] + NADH [cytosol]
   Genes: DHRS4

64. (arm) (arm_HMR_1119)
   12-keto-LTB4 + GSH => pmet_HMR_1119  (cytosol)
   Genes: MGST1 or GSTO2 or GSTP1 or MGST2 or GSTZ1 or GSTT2B or GSTM3 or MGST3 or PTGES or GSTO1 or GSTM4 or GSTA4 or GSTK1 or GSTM2

65. (No1) (HMR_1119No1)
   2.0276e-07 prot_P10620 [extracellular] + pmet_HMR_1119 [cytosol] => 12-oxo-c-LTB3 [cytosol]
   Genes: MGST1

66. (reversible) (arm) (arm_HMR_1119_REV)
   12-oxo-c-LTB3 => pmet_HMR_1119_REV  (cytosol)
   Genes: MGST1 or GSTO2 or GSTP1 or MGST2 or GSTZ1 or GSTT2B or GSTM3 or MGST3 or PTGES or GSTO1 or GSTM4 or GSTA4 or GSTK1 or GSTM2

67. (reversible) (No1) (HMR_1119_REVNo1)
   2.8935e-08 prot_P10620 [extracellular] + pmet_HMR_1119_REV [cytosol] => 12-keto-LTB4 [cytosol] + GSH [cytosol]
   Genes: MGST1

68. (arm) (arm_HMR_1228)
   12-keto-LTB4 + H+ + NADH => pmet_HMR_1228  (cytosol)
   Genes: PTGR1 or HSD17B12

69. (No1) (HMR_1228No1)
   3.7037e-06 prot_Q14914 [extracellular] + pmet_HMR_1228 [cytosol] => 10,11-dihydro-12-oxo-LTB4 [cytosol] + NAD+ [cytosol]
   Genes: PTGR1

70. (arm) (arm_HMR_1231)
   10,11-dihydro-12-oxo-LTB4 + H+ + NADPH => pmet_HMR_1231  (cytosol)
   Genes: DHRS4 or CBR1 or CBR3

71. (No1) (HMR_1231No1)
   1.5518e-06 prot_Q9BTZ2 [extracellular] + pmet_HMR_1231 [cytosol] => 10,11-dihydro-LTB4 [cytosol] + NADP+ [cytosol]
   Genes: DHRS4

72. (reversible) (arm) (arm_HMR_1263_REV)
   10,11-dihydro-LTB4 + ATP + CoA => pmet_HMR_1263_REV  (cytosol)
   Genes: ACSL4 or ACSL3 or SLC27A2 or ACSL1 or ACSL5

73. (reversible) (No1) (HMR_1263_REVNo1)
   0.0095785 prot_O60488 [extracellular] + pmet_HMR_1263_REV [cytosol] => 10,11-dihydro-LTB4-CoA [cytosol] + AMP [cytosol] + PPi [cytosol]
   Genes: ACSL4

74. (arm) (arm_HMR_1263)
   10,11-dihydro-LTB4-CoA + AMP + PPi => pmet_HMR_1263  (cytosol)
   Genes: ACSL4 or ACSL3 or SLC27A2 or ACSL1 or ACSL5

75. (No1) (HMR_1263No1)
   0.00023148 prot_O60488 [extracellular] + pmet_HMR_1263 [cytosol] => 10,11-dihydro-LTB4 [cytosol] + ATP [cytosol] + CoA [cytosol]
   Genes: ACSL4

76. (No2) (HMR_1263No2)
   0.00023148 prot_O95573 [extracellular] + pmet_HMR_1263 [cytosol] => 10,11-dihydro-LTB4 [cytosol] + ATP [cytosol] + CoA [cytosol]
   Genes: ACSL3

77. (No3) (HMR_1263No3)
   0.00023148 prot_O14975 [extracellular] + pmet_HMR_1263 [cytosol] => 10,11-dihydro-LTB4 [cytosol] + ATP [cytosol] + CoA [cytosol]
   Genes: SLC27A2

78. (No4) (HMR_1263No4)
   0.00023148 prot_P33121 [extracellular] + pmet_HMR_1263 [cytosol] => 10,11-dihydro-LTB4 [cytosol] + ATP [cytosol] + CoA [cytosol]
   Genes: ACSL1

79. (No5) (HMR_1263No5)
   0.00023148 prot_Q9ULC5 [extracellular] + pmet_HMR_1263 [cytosol] => 10,11-dihydro-LTB4 [cytosol] + ATP [cytosol] + CoA [cytosol]
   Genes: ACSL5

80. (reversible) (No2) (HMR_1263_REVNo2)
   0.0095785 prot_O95573 [extracellular] + pmet_HMR_1263_REV [cytosol] => 10,11-dihydro-LTB4-CoA [cytosol] + AMP [cytosol] + PPi [cytosol]
   Genes: ACSL3

81. (reversible) (No3) (HMR_1263_REVNo3)
   0.0095785 prot_O14975 [extracellular] + pmet_HMR_1263_REV [cytosol] => 10,11-dihydro-LTB4-CoA [cytosol] + AMP [cytosol] + PPi [cytosol]
   Genes: SLC27A2

82. (reversible) (No4) (HMR_1263_REVNo4)
   0.0095785 prot_P33121 [extracellular] + pmet_HMR_1263_REV [cytosol] => 10,11-dihydro-LTB4-CoA [cytosol] + AMP [cytosol] + PPi [cytosol]
   Genes: ACSL1

83. (reversible) (No5) (HMR_1263_REVNo5)
   0.0095785 prot_Q9ULC5 [extracellular] + pmet_HMR_1263_REV [cytosol] => 10,11-dihydro-LTB4-CoA [cytosol] + AMP [cytosol] + PPi [cytosol]
   Genes: ACSL5

84. (No2) (HMR_1231No2)
   1.5518e-06 prot_P16152 [extracellular] + pmet_HMR_1231 [cytosol] => 10,11-dihydro-LTB4 [cytosol] + NADP+ [cytosol]
   Genes: CBR1

85. (No3) (HMR_1231No3)
   1.5518e-06 prot_O75828 [extracellular] + pmet_HMR_1231 [cytosol] => 10,11-dihydro-LTB4 [cytosol] + NADP+ [cytosol]
   Genes: CBR3

86. (reversible) (arm) (arm_HMR_1280_REV)
   10,11-dihydro-12-oxo-LTB4 + H+ + NADPH => pmet_HMR_1280_REV  (cytosol)
   Genes: DHRS4 or CBR1 or CBR3

87. (reversible) (No1) (HMR_1280_REVNo1)
   1.5518e-06 prot_Q9BTZ2 [extracellular] + pmet_HMR_1280_REV [cytosol] => 10,11-dihydro-12-epi-LTB4 [cytosol] + NADP+ [cytosol]
   Genes: DHRS4

88. (arm) (arm_HMR_1280)
   10,11-dihydro-12-epi-LTB4 + NADP+ => pmet_HMR_1280  (cytosol)
   Genes: DHRS4 or CBR1 or CBR3

89. (No1) (HMR_1280No1)
   1.1431e-06 prot_Q9BTZ2 [extracellular] + pmet_HMR_1280 [cytosol] => 10,11-dihydro-12-oxo-LTB4 [cytosol] + H+ [cytosol] + NADPH [cytosol]
   Genes: DHRS4

90. (No2) (HMR_1280No2)
   1.1431e-06 prot_P16152 [extracellular] + pmet_HMR_1280 [cytosol] => 10,11-dihydro-12-oxo-LTB4 [cytosol] + H+ [cytosol] + NADPH [cytosol]
   Genes: CBR1

91. (No3) (HMR_1280No3)
   1.1431e-06 prot_O75828 [extracellular] + pmet_HMR_1280 [cytosol] => 10,11-dihydro-12-oxo-LTB4 [cytosol] + H+ [cytosol] + NADPH [cytosol]
   Genes: CBR3

92. (reversible) (No2) (HMR_1280_REVNo2)
   1.5518e-06 prot_P16152 [extracellular] + pmet_HMR_1280_REV [cytosol] => 10,11-dihydro-12-epi-LTB4 [cytosol] + NADP+ [cytosol]
   Genes: CBR1

93. (reversible) (No3) (HMR_1280_REVNo3)
   1.5518e-06 prot_O75828 [extracellular] + pmet_HMR_1280_REV [cytosol] => 10,11-dihydro-12-epi-LTB4 [cytosol] + NADP+ [cytosol]
   Genes: CBR3

94. (No2) (HMR_1228No2)
   4.7893e-05 prot_Q53GQ0 [extracellular] + pmet_HMR_1228 [cytosol] => 10,11-dihydro-12-oxo-LTB4 [cytosol] + NAD+ [cytosol]
   Genes: HSD17B12

95. (reversible) (No2) (HMR_1119_REVNo2)
   2.8935e-08 prot_Q9H4Y5 [extracellular] + pmet_HMR_1119_REV [cytosol] => 12-keto-LTB4 [cytosol] + GSH [cytosol]
   Genes: GSTO2

96. (reversible) (No3) (HMR_1119_REVNo3)
   2.8935e-08 prot_P09211 [extracellular] + pmet_HMR_1119_REV [cytosol] => 12-keto-LTB4 [cytosol] + GSH [cytosol]
   Genes: GSTP1

97. (reversible) (No4) (HMR_1119_REVNo4)
   2.8935e-08 prot_Q99735 [extracellular] + pmet_HMR_1119_REV [cytosol] => 12-keto-LTB4 [cytosol] + GSH [cytosol]
   Genes: MGST2

98. (reversible) (No5) (HMR_1119_REVNo5)
   2.8935e-08 prot_O43708 [extracellular] + pmet_HMR_1119_REV [cytosol] => 12-keto-LTB4 [cytosol] + GSH [cytosol]
   Genes: GSTZ1

99. (reversible) (No6) (HMR_1119_REVNo6)
   2.8935e-08 prot_P0CG30 [extracellular] + pmet_HMR_1119_REV [cytosol] => 12-keto-LTB4 [cytosol] + GSH [cytosol]
   Genes: GSTT2B

100. (reversible) (No7) (HMR_1119_REVNo7)
   2.8935e-08 prot_P21266 [extracellular] + pmet_HMR_1119_REV [cytosol] => 12-keto-LTB4 [cytosol] + GSH [cytosol]
   Genes: GSTM3

101. (reversible) (No8) (HMR_1119_REVNo8)
   2.8935e-08 prot_O14880 [extracellular] + pmet_HMR_1119_REV [cytosol] => 12-keto-LTB4 [cytosol] + GSH [cytosol]
   Genes: MGST3

102. (reversible) (No9) (HMR_1119_REVNo9)
   3.7037e-06 prot_O14684 [extracellular] + pmet_HMR_1119_REV [cytosol] => 12-keto-LTB4 [cytosol] + GSH [cytosol]
   Genes: PTGES

103. (reversible) (No10) (HMR_1119_REVNo10)
   2.8935e-08 prot_P78417 [extracellular] + pmet_HMR_1119_REV [cytosol] => 12-keto-LTB4 [cytosol] + GSH [cytosol]
   Genes: GSTO1

104. (reversible) (No11) (HMR_1119_REVNo11)
   2.8935e-08 prot_Q03013 [extracellular] + pmet_HMR_1119_REV [cytosol] => 12-keto-LTB4 [cytosol] + GSH [cytosol]
   Genes: GSTM4

105. (reversible) (No12) (HMR_1119_REVNo12)
   2.8935e-08 prot_O15217 [extracellular] + pmet_HMR_1119_REV [cytosol] => 12-keto-LTB4 [cytosol] + GSH [cytosol]
   Genes: GSTA4

106. (reversible) (No13) (HMR_1119_REVNo13)
   2.8935e-08 prot_Q9Y2Q3 [extracellular] + pmet_HMR_1119_REV [cytosol] => 12-keto-LTB4 [cytosol] + GSH [cytosol]
   Genes: GSTK1

107. (reversible) (No14) (HMR_1119_REVNo14)
   2.8935e-08 prot_P28161 [extracellular] + pmet_HMR_1119_REV [cytosol] => 12-keto-LTB4 [cytosol] + GSH [cytosol]
   Genes: GSTM2

108. (reversible) (arm) (arm_HMR_1123_REV)
   12-oxo-c-LTB3 + H+ + NADPH => pmet_HMR_1123_REV  (cytosol)
   Genes: DHRS4 or CBR1 or CBR3

109. (reversible) (No1) (HMR_1123_REVNo1)
   1.5518e-06 prot_Q9BTZ2 [extracellular] + pmet_HMR_1123_REV [cytosol] => 10,11-dihydro-12R-hydroxy-LTC4 [cytosol] + NADP+ [cytosol]
   Genes: DHRS4

110. (arm) (arm_HMR_1123)
   10,11-dihydro-12R-hydroxy-LTC4 + NADP+ => pmet_HMR_1123  (cytosol)
   Genes: DHRS4 or CBR1 or CBR3

111. (No1) (HMR_1123No1)
   1.1431e-06 prot_Q9BTZ2 [extracellular] + pmet_HMR_1123 [cytosol] => 12-oxo-c-LTB3 [cytosol] + H+ [cytosol] + NADPH [cytosol]
   Genes: DHRS4

112. (No2) (HMR_1123No2)
   1.1431e-06 prot_P16152 [extracellular] + pmet_HMR_1123 [cytosol] => 12-oxo-c-LTB3 [cytosol] + H+ [cytosol] + NADPH [cytosol]
   Genes: CBR1

113. (No3) (HMR_1123No3)
   1.1431e-06 prot_O75828 [extracellular] + pmet_HMR_1123 [cytosol] => 12-oxo-c-LTB3 [cytosol] + H+ [cytosol] + NADPH [cytosol]
   Genes: CBR3

114. (reversible) (No2) (HMR_1123_REVNo2)
   1.5518e-06 prot_P16152 [extracellular] + pmet_HMR_1123_REV [cytosol] => 10,11-dihydro-12R-hydroxy-LTC4 [cytosol] + NADP+ [cytosol]
   Genes: CBR1

115. (reversible) (No3) (HMR_1123_REVNo3)
   1.5518e-06 prot_O75828 [extracellular] + pmet_HMR_1123_REV [cytosol] => 10,11-dihydro-12R-hydroxy-LTC4 [cytosol] + NADP+ [cytosol]
   Genes: CBR3

116. (No2) (HMR_1119No2)
   2.0276e-07 prot_Q9H4Y5 [extracellular] + pmet_HMR_1119 [cytosol] => 12-oxo-c-LTB3 [cytosol]
   Genes: GSTO2

117. (No3) (HMR_1119No3)
   2.0276e-07 prot_P09211 [extracellular] + pmet_HMR_1119 [cytosol] => 12-oxo-c-LTB3 [cytosol]
   Genes: GSTP1

118. (No4) (HMR_1119No4)
   2.0276e-07 prot_Q99735 [extracellular] + pmet_HMR_1119 [cytosol] => 12-oxo-c-LTB3 [cytosol]
   Genes: MGST2

119. (No5) (HMR_1119No5)
   2.0276e-07 prot_O43708 [extracellular] + pmet_HMR_1119 [cytosol] => 12-oxo-c-LTB3 [cytosol]
   Genes: GSTZ1

120. (No6) (HMR_1119No6)
   2.0276e-07 prot_P0CG30 [extracellular] + pmet_HMR_1119 [cytosol] => 12-oxo-c-LTB3 [cytosol]
   Genes: GSTT2B

121. (No7) (HMR_1119No7)
   2.0276e-07 prot_P21266 [extracellular] + pmet_HMR_1119 [cytosol] => 12-oxo-c-LTB3 [cytosol]
   Genes: GSTM3

122. (No8) (HMR_1119No8)
   2.0276e-07 prot_O14880 [extracellular] + pmet_HMR_1119 [cytosol] => 12-oxo-c-LTB3 [cytosol]
   Genes: MGST3

123. (No9) (HMR_1119No9)
   3.7037e-06 prot_O14684 [extracellular] + pmet_HMR_1119 [cytosol] => 12-oxo-c-LTB3 [cytosol]
   Genes: PTGES

124. (No10) (HMR_1119No10)
   2.0276e-07 prot_P78417 [extracellular] + pmet_HMR_1119 [cytosol] => 12-oxo-c-LTB3 [cytosol]
   Genes: GSTO1

125. (No11) (HMR_1119No11)
   2.0276e-07 prot_Q03013 [extracellular] + pmet_HMR_1119 [cytosol] => 12-oxo-c-LTB3 [cytosol]
   Genes: GSTM4

126. (No12) (HMR_1119No12)
   2.0276e-07 prot_O15217 [extracellular] + pmet_HMR_1119 [cytosol] => 12-oxo-c-LTB3 [cytosol]
   Genes: GSTA4

127. (No13) (HMR_1119No13)
   2.0276e-07 prot_Q9Y2Q3 [extracellular] + pmet_HMR_1119 [cytosol] => 12-oxo-c-LTB3 [cytosol]
   Genes: GSTK1

128. (No14) (HMR_1119No14)
   2.0276e-07 prot_P28161 [extracellular] + pmet_HMR_1119 [cytosol] => 12-oxo-c-LTB3 [cytosol]
   Genes: GSTM2

129. (No2) (HMR_1100No2)
   1.1292e-06 prot_P16152 [extracellular] + pmet_HMR_1100 [cytosol] => 12-keto-LTB4 [cytosol] + H+ [cytosol] + NADH [cytosol]
   Genes: CBR1

130. (No3) (HMR_1100No3)
   1.1292e-06 prot_O75828 [extracellular] + pmet_HMR_1100 [cytosol] => 12-keto-LTB4 [cytosol] + H+ [cytosol] + NADH [cytosol]
   Genes: CBR3

131. (No2) (HMR_1080No2)
   pmet_HMR_1080 [cytosol] + 1.8643e-05 prot_Q9H4A4 [extracellular] => leukotriene B4 [cytosol]
   Genes: RNPEP

132. (arm) (arm_HMR_1084)
   H+ + leukotriene C4 => pmet_HMR_1084  (extracellular)
   Genes: GGT1 or GGT7

133. (No1) (HMR_1084No1)
   2.4155e-07 prot_P19440 + pmet_HMR_1084 => 5-L-gamma-glutamyl + LTD4  (extracellular)
   Genes: GGT1

134. (No2) (HMR_1084No2)
   2.4155e-07 prot_Q9UJ14 + pmet_HMR_1084 => 5-L-gamma-glutamyl + LTD4  (extracellular)
   Genes: GGT7

135. (arm) (arm_HMR_1101)
   leukotriene B4 + NAD+ => pmet_HMR_1101  (mitochondria)
   Genes: DHRS4 or CBR1 or CBR3

136. (No1) (HMR_1101No1)
   1.1292e-06 prot_Q9BTZ2 [extracellular] + pmet_HMR_1101 [mitochondria] => 12-keto-LTB4 [mitochondria] + H+ [mitochondria] + NADH [mitochondria]
   Genes: DHRS4

137. (arm) (arm_HMR_1120)
   12-keto-LTB4 + GSH => pmet_HMR_1120  (mitochondria)
   Genes: MGST1 or GSTO2 or GSTP1 or MGST2 or GSTZ1 or GSTT2B or GSTM3 or MGST3 or PTGES or GSTO1 or GSTM4 or GSTA4 or GSTK1 or GSTM2

138. (No1) (HMR_1120No1)
   2.0276e-07 prot_P10620 [extracellular] + pmet_HMR_1120 [mitochondria] => 12-oxo-c-LTB3 [mitochondria]
   Genes: MGST1

139. (reversible) (arm) (arm_HMR_1120_REV)
   12-oxo-c-LTB3 => pmet_HMR_1120_REV  (mitochondria)
   Genes: MGST1 or GSTO2 or GSTP1 or MGST2 or GSTZ1 or GSTT2B or GSTM3 or MGST3 or PTGES or GSTO1 or GSTM4 or GSTA4 or GSTK1 or GSTM2

140. (reversible) (No1) (HMR_1120_REVNo1)
   2.8935e-08 prot_P10620 [extracellular] + pmet_HMR_1120_REV [mitochondria] => 12-keto-LTB4 [mitochondria] + GSH [mitochondria]
   Genes: MGST1

141. (arm) (arm_HMR_1229)
   12-keto-LTB4 + H+ + NADH => pmet_HMR_1229  (mitochondria)
   Genes: PTGR1 or HSD17B12

142. (No1) (HMR_1229No1)
   3.7037e-06 prot_Q14914 [extracellular] + pmet_HMR_1229 [mitochondria] => 10,11-dihydro-12-oxo-LTB4 [mitochondria] + NAD+ [mitochondria]
   Genes: PTGR1

143. (arm) (arm_HMR_1232)
   10,11-dihydro-12-oxo-LTB4 + H+ + NADPH => pmet_HMR_1232  (mitochondria)
   Genes: DHRS4 or CBR1 or CBR3

144. (No1) (HMR_1232No1)
   1.5518e-06 prot_Q9BTZ2 [extracellular] + pmet_HMR_1232 [mitochondria] => 10,11-dihydro-LTB4 [mitochondria] + NADP+ [mitochondria]
   Genes: DHRS4

145. (reversible) (arm) (arm_HMR_1264_REV)
   10,11-dihydro-LTB4 + ATP + CoA => pmet_HMR_1264_REV  (mitochondria)
   Genes: ACSL4 or ACSL3 or SLC27A2 or ACSL1 or ACSL5

146. (reversible) (No1) (HMR_1264_REVNo1)
   0.0095785 prot_O60488 [extracellular] + pmet_HMR_1264_REV [mitochondria] => 10,11-dihydro-LTB4-CoA [mitochondria] + AMP [mitochondria] + PPi [mitochondria]
   Genes: ACSL4

147. (arm) (arm_HMR_1264)
   10,11-dihydro-LTB4-CoA + AMP + PPi => pmet_HMR_1264  (mitochondria)
   Genes: ACSL4 or ACSL3 or SLC27A2 or ACSL1 or ACSL5

148. (No1) (HMR_1264No1)
   0.00023148 prot_O60488 [extracellular] + pmet_HMR_1264 [mitochondria] => 10,11-dihydro-LTB4 [mitochondria] + ATP [mitochondria] + CoA [mitochondria]
   Genes: ACSL4

149. (No2) (HMR_1264No2)
   0.00023148 prot_O95573 [extracellular] + pmet_HMR_1264 [mitochondria] => 10,11-dihydro-LTB4 [mitochondria] + ATP [mitochondria] + CoA [mitochondria]
   Genes: ACSL3

150. (No3) (HMR_1264No3)
   0.00023148 prot_O14975 [extracellular] + pmet_HMR_1264 [mitochondria] => 10,11-dihydro-LTB4 [mitochondria] + ATP [mitochondria] + CoA [mitochondria]
   Genes: SLC27A2

151. (No4) (HMR_1264No4)
   0.00023148 prot_P33121 [extracellular] + pmet_HMR_1264 [mitochondria] => 10,11-dihydro-LTB4 [mitochondria] + ATP [mitochondria] + CoA [mitochondria]
   Genes: ACSL1

152. (No5) (HMR_1264No5)
   0.00023148 prot_Q9ULC5 [extracellular] + pmet_HMR_1264 [mitochondria] => 10,11-dihydro-LTB4 [mitochondria] + ATP [mitochondria] + CoA [mitochondria]
   Genes: ACSL5

153. (arm) (arm_HMR_1270)
   10,11-dihydro-LTB4-CoA + O2 => pmet_HMR_1270  (mitochondria)
   Genes: ACOX3 or ACOX1

154. (No1) (HMR_1270No1)
   12.8601 prot_O15254 [extracellular] + pmet_HMR_1270 [mitochondria] => 5(S),12(R)-dihydroxy-eicosa-2,8-trans-6,14-cis-tetraenoyl-CoA [mitochondria] + H2O2 [mitochondria]
   Genes: ACOX3

155. (No1) (HMR_1272No1)
   5(S),12(R)-dihydroxy-eicosa-2,8-trans-6,14-cis-tetraenoyl-CoA [mitochondria] + H2O [mitochondria] + 4.9017e-08 prot_P30084 [extracellular] + 4.9017e-08 prot_P40939 [extracellular] + 4.9017e-08 prot_Q08426 [extracellular] => 3(S),5(S),12(R)-trihydroxy-eicosa-8-trans-6,14-cis-trienoyl-CoA [mitochondria]
   Genes: HADHA and EHHADH and ECHS1

156. (No1) (HMR_1274No1)
   3(S),5(S),12(R)-trihydroxy-eicosa-8-trans-6,14-cis-trienoyl-CoA [mitochondria] + NAD+ [mitochondria] + 1.5288e-07 prot_P40939 [extracellular] + 1.5288e-07 prot_Q16836 [extracellular] + 1.5288e-07 prot_Q99714 [extracellular] => 3-oxo-5(S),12(R)-dihydroxy-eicosa-8-trans-6,14-cis-trienoyl-CoA [mitochondria] + H+ [mitochondria] + NADH [mitochondria]
   Genes: HSD17B10 and HADHA and HADH

157. (No1) (HMR_1276No1)
   3-oxo-5(S),12(R)-dihydroxy-eicosa-8-trans-6,14-cis-trienoyl-CoA [mitochondria] + CoA [mitochondria] + 1.8769e-05 prot_P40939 [extracellular] + 1.8769e-05 prot_P42765 [extracellular] + 1.8769e-05 prot_P55084 [extracellular] => 3(S),10(R)-OH-octadeca-6-trans-4,12-cis-trienoyl-CoA [mitochondria] + acetyl-CoA [mitochondria]
   Genes: HADHA and HADHB and ACAA2

158. (arm) (arm_HMR_1278)
   3(S),10(R)-OH-octadeca-6-trans-4,12-cis-trienoyl-CoA + H2O => pmet_HMR_1278  (mitochondria)
   Genes: ACOT7 or ACOT2 or ACOT1

159. (No1) (HMR_1278No1)
   8.4175e-07 prot_O00154 [extracellular] + pmet_HMR_1278 [mitochondria] => 3(S),10(R)-OH-octadeca-6-trans-4,12-cis-trienoate [mitochondria] + CoA [mitochondria] + H+ [mitochondria]
   Genes: ACOT7

160. (No2) (HMR_1278No2)
   8.4175e-07 prot_P49753 [extracellular] + pmet_HMR_1278 [mitochondria] => 3(S),10(R)-OH-octadeca-6-trans-4,12-cis-trienoate [mitochondria] + CoA [mitochondria] + H+ [mitochondria]
   Genes: ACOT2

161. (No3) (HMR_1278No3)
   8.4175e-07 prot_Q86TX2 [extracellular] + pmet_HMR_1278 [mitochondria] => 3(S),10(R)-OH-octadeca-6-trans-4,12-cis-trienoate [mitochondria] + CoA [mitochondria] + H+ [mitochondria]
   Genes: ACOT1

162. (No2) (HMR_1270No2)
   12.8601 prot_Q15067 [extracellular] + pmet_HMR_1270 [mitochondria] => 5(S),12(R)-dihydroxy-eicosa-2,8-trans-6,14-cis-tetraenoyl-CoA [mitochondria] + H2O2 [mitochondria]
   Genes: ACOX1

163. (reversible) (No2) (HMR_1264_REVNo2)
   0.0095785 prot_O95573 [extracellular] + pmet_HMR_1264_REV [mitochondria] => 10,11-dihydro-LTB4-CoA [mitochondria] + AMP [mitochondria] + PPi [mitochondria]
   Genes: ACSL3

164. (reversible) (No3) (HMR_1264_REVNo3)
   0.0095785 prot_O14975 [extracellular] + pmet_HMR_1264_REV [mitochondria] => 10,11-dihydro-LTB4-CoA [mitochondria] + AMP [mitochondria] + PPi [mitochondria]
   Genes: SLC27A2

165. (reversible) (No4) (HMR_1264_REVNo4)
   0.0095785 prot_P33121 [extracellular] + pmet_HMR_1264_REV [mitochondria] => 10,11-dihydro-LTB4-CoA [mitochondria] + AMP [mitochondria] + PPi [mitochondria]
   Genes: ACSL1

166. (reversible) (No5) (HMR_1264_REVNo5)
   0.0095785 prot_Q9ULC5 [extracellular] + pmet_HMR_1264_REV [mitochondria] => 10,11-dihydro-LTB4-CoA [mitochondria] + AMP [mitochondria] + PPi [mitochondria]
   Genes: ACSL5

167. (No2) (HMR_1232No2)
   1.5518e-06 prot_P16152 [extracellular] + pmet_HMR_1232 [mitochondria] => 10,11-dihydro-LTB4 [mitochondria] + NADP+ [mitochondria]
   Genes: CBR1

168. (No3) (HMR_1232No3)
   1.5518e-06 prot_O75828 [extracellular] + pmet_HMR_1232 [mitochondria] => 10,11-dihydro-LTB4 [mitochondria] + NADP+ [mitochondria]
   Genes: CBR3

169. (reversible) (arm) (arm_HMR_1281_REV)
   10,11-dihydro-12-oxo-LTB4 + H+ + NADPH => pmet_HMR_1281_REV  (mitochondria)
   Genes: DHRS4 or CBR1 or CBR3

170. (reversible) (No1) (HMR_1281_REVNo1)
   1.5518e-06 prot_Q9BTZ2 [extracellular] + pmet_HMR_1281_REV [mitochondria] => 10,11-dihydro-12-epi-LTB4 [mitochondria] + NADP+ [mitochondria]
   Genes: DHRS4

171. (arm) (arm_HMR_1281)
   10,11-dihydro-12-epi-LTB4 + NADP+ => pmet_HMR_1281  (mitochondria)
   Genes: DHRS4 or CBR1 or CBR3

172. (No1) (HMR_1281No1)
   1.1431e-06 prot_Q9BTZ2 [extracellular] + pmet_HMR_1281 [mitochondria] => 10,11-dihydro-12-oxo-LTB4 [mitochondria] + H+ [mitochondria] + NADPH [mitochondria]
   Genes: DHRS4

173. (No2) (HMR_1281No2)
   1.1431e-06 prot_P16152 [extracellular] + pmet_HMR_1281 [mitochondria] => 10,11-dihydro-12-oxo-LTB4 [mitochondria] + H+ [mitochondria] + NADPH [mitochondria]
   Genes: CBR1

174. (No3) (HMR_1281No3)
   1.1431e-06 prot_O75828 [extracellular] + pmet_HMR_1281 [mitochondria] => 10,11-dihydro-12-oxo-LTB4 [mitochondria] + H+ [mitochondria] + NADPH [mitochondria]
   Genes: CBR3

175. (reversible) (No2) (HMR_1281_REVNo2)
   1.5518e-06 prot_P16152 [extracellular] + pmet_HMR_1281_REV [mitochondria] => 10,11-dihydro-12-epi-LTB4 [mitochondria] + NADP+ [mitochondria]
   Genes: CBR1

176. (reversible) (No3) (HMR_1281_REVNo3)
   1.5518e-06 prot_O75828 [extracellular] + pmet_HMR_1281_REV [mitochondria] => 10,11-dihydro-12-epi-LTB4 [mitochondria] + NADP+ [mitochondria]
   Genes: CBR3

177. (No2) (HMR_1229No2)
   4.7893e-05 prot_Q53GQ0 [extracellular] + pmet_HMR_1229 [mitochondria] => 10,11-dihydro-12-oxo-LTB4 [mitochondria] + NAD+ [mitochondria]
   Genes: HSD17B12

178. (reversible) (No2) (HMR_1120_REVNo2)
   2.8935e-08 prot_Q9H4Y5 [extracellular] + pmet_HMR_1120_REV [mitochondria] => 12-keto-LTB4 [mitochondria] + GSH [mitochondria]
   Genes: GSTO2

179. (reversible) (No3) (HMR_1120_REVNo3)
   2.8935e-08 prot_P09211 [extracellular] + pmet_HMR_1120_REV [mitochondria] => 12-keto-LTB4 [mitochondria] + GSH [mitochondria]
   Genes: GSTP1

180. (reversible) (No4) (HMR_1120_REVNo4)
   2.8935e-08 prot_Q99735 [extracellular] + pmet_HMR_1120_REV [mitochondria] => 12-keto-LTB4 [mitochondria] + GSH [mitochondria]
   Genes: MGST2

181. (reversible) (No5) (HMR_1120_REVNo5)
   2.8935e-08 prot_O43708 [extracellular] + pmet_HMR_1120_REV [mitochondria] => 12-keto-LTB4 [mitochondria] + GSH [mitochondria]
   Genes: GSTZ1